One subsystem of Model Exported from COBRA Toolbox (emilpaulitz/PCM), a genome-scale metabolic model of an organism or community that the file does not name: 36 reactions and 14 genes.

1. RuBisCO, EC 4.1.1.39
   O2, oxygen + Ribulose 1,5-bisphosphate + 3 rubisco carboxylation/oxygenation constraint + 1.14905 prot_G00201 + 2.51619 prot_G01541 -> 2 H+, proton + 3-Phosphoglycerate + 2-Phosphoglycolate  (chloroplast)
   Genes: ATIshikawa_CG10370 and ATIshikawa_1G59860

2. (S)-malate:NAD+ oxidoreductase (reversible), EC 1.1.1.37
   NADH + Oxaloacetate + H+, proton + 0.0021426 prot_G00817 -> Malate + NAD+  (chloroplast)
   Genes: ATIshikawa_3G43050

3. (S)-malate:NAD+ oxidoreductase, EC 1.1.1.37
   Malate + NAD+ + 0.00206286 prot_G00817 -> NADH + Oxaloacetate + H+, proton  (chloroplast)
   Genes: ATIshikawa_3G43050

4. dihydrolipoylprotein:NAD+ oxidoreductase (reversible), EC 1.8.1.4
   NADH + H+, proton + (R)-N6-lipoyl-L-lysyl-[protein] + 0.44695 prot_standard -> (R)-N6-dihydrolipoyl-L-lysyl-(protein) + NAD+  (chloroplast)

5. dihydrolipoylprotein:NAD+ oxidoreductase, EC 1.8.1.4
   (R)-N6-dihydrolipoyl-L-lysyl-(protein) + NAD+ + 0.44695 prot_standard -> NADH + H+, proton + (R)-N6-lipoyl-L-lysyl-[protein]  (chloroplast)

6. 2-phosphoglycolate phosphohydrolase, EC 3.1.3.18
   H2O, water + 2-Phosphoglycolate + 0.0315963 prot_G01190 -> Orthophosphate + Glycolate  (chloroplast)
   Genes: ATIshikawa_5G36470

7. glycolate transporter
   Glycolate [chloroplast] -> Glycolate [cytosol] + photorespiration exchange constraint [chloroplast]

8. glycolate transporter (reversible)
   Glycolate [cytosol] + photorespiration exchange constraint [chloroplast] -> Glycolate [chloroplast]

9. glycerate transporter (reversible)
   D-glycerate [cytosol] + photorespiration exchange constraint [chloroplast] + 0.44695 prot_standard [chloroplast] -> Glycerate [chloroplast]

10. GCEA kinase, EC 2.7.1.31
   Adenosine 5-triphosphate + Glycerate + 0.334899 prot_G00368 -> Adenosine 5-diphosphate + H+, proton + 3-Phosphoglycerate  (chloroplast)
   Genes: ATIshikawa_1G72300

11. glycerate transporter
   Glycerate [chloroplast] + 0.44695 prot_standard [chloroplast] -> D-glycerate [cytosol] + photorespiration exchange constraint [chloroplast]

12. RuBisCO, EC 4.1.1.39
   O2, oxygen + Ribulose 1,5-bisphosphate + 3 rubisco carboxylation/oxygenation constraint + 1.15339 prot_G01414 + 3.0458 prot_G01635 -> 2 H+, proton + 3-Phosphoglycerate + 2-Phosphoglycolate  (chloroplast)
   Genes: ATIshikawa_CG10610 and ATIshikawa_5G37810

13. RuBisCO, EC 4.1.1.39
   O2, oxygen + Ribulose 1,5-bisphosphate + 3 rubisco carboxylation/oxygenation constraint + 1.15461 prot_G01517 + 3.0458 prot_G01635 -> 2 H+, proton + 3-Phosphoglycerate + 2-Phosphoglycolate  (chloroplast)
   Genes: ATIshikawa_CG10610 and ATIshikawa_5G37820

14. RuBisCO, EC 4.1.1.39
   O2, oxygen + Ribulose 1,5-bisphosphate + 3 rubisco carboxylation/oxygenation constraint + 1.15224 prot_G01495 + 3.0458 prot_G01635 -> 2 H+, proton + 3-Phosphoglycerate + 2-Phosphoglycolate  (chloroplast)
   Genes: ATIshikawa_CG10610 and ATIshikawa_5G37830

15. RuBisCO, EC 4.1.1.39
   O2, oxygen + Ribulose 1,5-bisphosphate + 3 rubisco carboxylation/oxygenation constraint + 1.15339 prot_G01414 + 3.0458 prot_G01644 -> 2 H+, proton + 3-Phosphoglycerate + 2-Phosphoglycolate  (chloroplast)
   Genes: ATIshikawa_CG10740 and ATIshikawa_5G37810

16. RuBisCO, EC 4.1.1.39
   O2, oxygen + Ribulose 1,5-bisphosphate + 3 rubisco carboxylation/oxygenation constraint + 1.15461 prot_G01517 + 3.0458 prot_G01644 -> 2 H+, proton + 3-Phosphoglycerate + 2-Phosphoglycolate  (chloroplast)
   Genes: ATIshikawa_CG10740 and ATIshikawa_5G37820

17. RuBisCO, EC 4.1.1.39
   O2, oxygen + Ribulose 1,5-bisphosphate + 3 rubisco carboxylation/oxygenation constraint + 1.15224 prot_G01495 + 3.0458 prot_G01644 -> 2 H+, proton + 3-Phosphoglycerate + 2-Phosphoglycolate  (chloroplast)
   Genes: ATIshikawa_CG10740 and ATIshikawa_5G37830

18. RuBisCO, EC 4.1.1.39
   O2, oxygen + Ribulose 1,5-bisphosphate + 3 rubisco carboxylation/oxygenation constraint + 1.15339 prot_G01414 + 3.0458 prot_G01670 -> 2 H+, proton + 3-Phosphoglycerate + 2-Phosphoglycolate  (chloroplast)
   Genes: ATIshikawa_CG10890 and ATIshikawa_5G37810

19. RuBisCO, EC 4.1.1.39
   O2, oxygen + Ribulose 1,5-bisphosphate + 3 rubisco carboxylation/oxygenation constraint + 1.15461 prot_G01517 + 3.0458 prot_G01670 -> 2 H+, proton + 3-Phosphoglycerate + 2-Phosphoglycolate  (chloroplast)
   Genes: ATIshikawa_CG10890 and ATIshikawa_5G37820

20. RuBisCO, EC 4.1.1.39
   O2, oxygen + Ribulose 1,5-bisphosphate + 3 rubisco carboxylation/oxygenation constraint + 1.15224 prot_G01495 + 3.0458 prot_G01670 -> 2 H+, proton + 3-Phosphoglycerate + 2-Phosphoglycolate  (chloroplast)
   Genes: ATIshikawa_CG10890 and ATIshikawa_5G37830

21. RuBisCO, EC 4.1.1.39
   O2, oxygen + Ribulose 1,5-bisphosphate + 3 rubisco carboxylation/oxygenation constraint + 1.15339 prot_G01414 + 3.0458 prot_G01538 -> 2 H+, proton + 3-Phosphoglycerate + 2-Phosphoglycolate  (chloroplast)
   Genes: ATIshikawa_CG11010 and ATIshikawa_5G37810

22. RuBisCO, EC 4.1.1.39
   O2, oxygen + Ribulose 1,5-bisphosphate + 3 rubisco carboxylation/oxygenation constraint + 1.14905 prot_G00201 + 3.0458 prot_G01635 -> 2 H+, proton + 3-Phosphoglycerate + 2-Phosphoglycolate  (chloroplast)
   Genes: ATIshikawa_CG10610 and ATIshikawa_1G59860

23. RuBisCO, EC 4.1.1.39
   O2, oxygen + Ribulose 1,5-bisphosphate + 3 rubisco carboxylation/oxygenation constraint + 1.15461 prot_G01517 + 3.0458 prot_G01538 -> 2 H+, proton + 3-Phosphoglycerate + 2-Phosphoglycolate  (chloroplast)
   Genes: ATIshikawa_CG11010 and ATIshikawa_5G37820

24. RuBisCO, EC 4.1.1.39
   O2, oxygen + Ribulose 1,5-bisphosphate + 3 rubisco carboxylation/oxygenation constraint + 1.15224 prot_G01495 + 3.0458 prot_G01538 -> 2 H+, proton + 3-Phosphoglycerate + 2-Phosphoglycolate  (chloroplast)
   Genes: ATIshikawa_CG11010 and ATIshikawa_5G37830

25. RuBisCO, EC 4.1.1.39
   O2, oxygen + Ribulose 1,5-bisphosphate + 3 rubisco carboxylation/oxygenation constraint + 1.15339 prot_G01414 + 3.0458 prot_G01608 -> 2 H+, proton + 3-Phosphoglycerate + 2-Phosphoglycolate  (chloroplast)
   Genes: ATIshikawa_CG11120 and ATIshikawa_5G37810

26. RuBisCO, EC 4.1.1.39
   O2, oxygen + Ribulose 1,5-bisphosphate + 3 rubisco carboxylation/oxygenation constraint + 1.15461 prot_G01517 + 3.0458 prot_G01608 -> 2 H+, proton + 3-Phosphoglycerate + 2-Phosphoglycolate  (chloroplast)
   Genes: ATIshikawa_CG11120 and ATIshikawa_5G37820

27. RuBisCO, EC 4.1.1.39
   O2, oxygen + Ribulose 1,5-bisphosphate + 3 rubisco carboxylation/oxygenation constraint + 1.15224 prot_G01495 + 3.0458 prot_G01608 -> 2 H+, proton + 3-Phosphoglycerate + 2-Phosphoglycolate  (chloroplast)
   Genes: ATIshikawa_CG11120 and ATIshikawa_5G37830

28. RuBisCO, EC 4.1.1.39
   O2, oxygen + Ribulose 1,5-bisphosphate + 3 rubisco carboxylation/oxygenation constraint + 1.14905 prot_G00201 + 3.0458 prot_G01644 -> 2 H+, proton + 3-Phosphoglycerate + 2-Phosphoglycolate  (chloroplast)
   Genes: ATIshikawa_CG10740 and ATIshikawa_1G59860

29. RuBisCO, EC 4.1.1.39
   O2, oxygen + Ribulose 1,5-bisphosphate + 3 rubisco carboxylation/oxygenation constraint + 1.14905 prot_G00201 + 3.0458 prot_G01670 -> 2 H+, proton + 3-Phosphoglycerate + 2-Phosphoglycolate  (chloroplast)
   Genes: ATIshikawa_CG10890 and ATIshikawa_1G59860

30. RuBisCO, EC 4.1.1.39
   O2, oxygen + Ribulose 1,5-bisphosphate + 3 rubisco carboxylation/oxygenation constraint + 1.14905 prot_G00201 + 3.0458 prot_G01538 -> 2 H+, proton + 3-Phosphoglycerate + 2-Phosphoglycolate  (chloroplast)
   Genes: ATIshikawa_CG11010 and ATIshikawa_1G59860

31. RuBisCO, EC 4.1.1.39
   O2, oxygen + Ribulose 1,5-bisphosphate + 3 rubisco carboxylation/oxygenation constraint + 1.14905 prot_G00201 + 3.0458 prot_G01608 -> 2 H+, proton + 3-Phosphoglycerate + 2-Phosphoglycolate  (chloroplast)
   Genes: ATIshikawa_CG11120 and ATIshikawa_1G59860

32. RuBisCO, EC 4.1.1.39
   O2, oxygen + Ribulose 1,5-bisphosphate + 3 rubisco carboxylation/oxygenation constraint + 1.15339 prot_G01414 + 2.51619 prot_G01541 -> 2 H+, proton + 3-Phosphoglycerate + 2-Phosphoglycolate  (chloroplast)
   Genes: ATIshikawa_CG10370 and ATIshikawa_5G37810

33. RuBisCO, EC 4.1.1.39
   O2, oxygen + Ribulose 1,5-bisphosphate + 3 rubisco carboxylation/oxygenation constraint + 1.15461 prot_G01517 + 2.51619 prot_G01541 -> 2 H+, proton + 3-Phosphoglycerate + 2-Phosphoglycolate  (chloroplast)
   Genes: ATIshikawa_CG10370 and ATIshikawa_5G37820

34. RuBisCO, EC 4.1.1.39
   O2, oxygen + Ribulose 1,5-bisphosphate + 3 rubisco carboxylation/oxygenation constraint + 1.15224 prot_G01495 + 2.51619 prot_G01541 -> 2 H+, proton + 3-Phosphoglycerate + 2-Phosphoglycolate  (chloroplast)
   Genes: ATIshikawa_CG10370 and ATIshikawa_5G37830

35. 5,10-Methylenetetrahydrofolate:glycine hydroxymethyltransferase, EC 2.1.2.1
   H2O, water + Glycine + 5,10-Methylenetetrahydrofolate + 2.68972 prot_G01174 -> 5,6,7,8-Tetrahydrofolate + Serine  (chloroplast)
   Genes: ATIshikawa_4G40040

36. 5,10-Methylenetetrahydrofolate:glycine hydroxymethyltransferase (reversible), EC 2.1.2.1
   5,6,7,8-Tetrahydrofolate + Serine + 1.50264 prot_G01174 -> H2O, water + Glycine + 5,10-Methylenetetrahydrofolate  (chloroplast)
   Genes: ATIshikawa_4G40040

Genes: ATIshikawa_1G72300, ATIshikawa_3G43050, ATIshikawa_4G40040, ATIshikawa_5G36470, ATIshikawa_CG10370, ATIshikawa_1G59860, ATIshikawa_CG10610, ATIshikawa_5G37810, ATIshikawa_5G37820, ATIshikawa_5G37830, ATIshikawa_CG10740, ATIshikawa_CG10890, ATIshikawa_CG11010, ATIshikawa_CG11120

Subsystem: photorespiration